Inositol phosphate metabolism in Actinobacillus pleuropneumoniae serovar 10 str D13039
Subsystem of AGORA2 Actinobacillus pleuropneumoniae serovar 10 str D13039, a genome-scale metabolic model of Actinobacillus pleuropneumoniae serovar 10 str D13039, version 2.01. It holds 8 reactions and 7 genes.

1. 1-Phosphatidyl-1D-Myo-Inositol-3, 4-Bisphosphate 4-Phosphohydrolase (HMR_6549), EC 3.1.3.66
   H2O + 1-phosphatidyl-1D-myo-inositol 3,4-bisphosphate(5-) → 1-phosphatidyl-1D-myo-inositol 3-phosphate(3-) + phosphate  (cytosol)
   Genes: APPSER10_RS06740

2. Inositol-1, 4, 5-Trisphosphate 3-Kinase (MI145PK)
   ATP + 1D-myo-inositol 1,4,5-trisphosphate(6-) → ADP + H+ + 1D-myo-inositol 1,3,4,5-tetrakisphosphate(8-)  (cytosol)
   Genes: APPSER10_RS06560 or DRF63_RS06955 [WP_005598320.1] or WP_005608502.1

3. Myo-Inositol 1-Phosphatase (MI1PP), EC 3.1.3.25
   H2O + 1D-myo-inositol 1-phosphate(2-) → myo-inositol + phosphate  (cytosol)
   Genes: APPSER10_RS01165

4. Inositol-3, 4-Bisphosphate 4-Phosphatase (MI34PP), EC 3.1.3.66
   H2O + 1D-myo-Inositol 3,4-bisphosphate → 1D-myo-inositol 3-phosphate(2-) + phosphate  (cytosol)
   Genes: APPSER10_RS06740

5. Myo-Inositol 3-Phosphatase (MI3PP), EC 3.1.3.25
   H2O + 1D-myo-inositol 3-phosphate(2-) → myo-inositol + phosphate  (cytosol)
   Genes: APPSER10_RS01165

6. Myo-Inositol 4-Phosphatase (MI4PP), EC 3.1.3.25
   H2O + 1D-myo-inositol 4-phosphate(2-) → myo-inositol + phosphate  (cytosol)
   Genes: APPSER10_RS01165

7. myo-Inositol-hexakisphosphate 6-phosphohydrolase (MINOHPPH)
   H2O + myo-inositol hexakisphosphate(12-) ⇌ myo-inositol 1,3,4,5,6-pentakisphosphate(10-) + phosphate  (cytosol)
   Genes: APPSER10_RS06245

8. ATP:1-phosphatidyl-1D-myo-inositol-4-phosphate 5-phosphotransferase (PMIPPT)
   ATP + 1-phosphatidyl-1D-myo-inositol 4-phosphate(3-) ⇌ ADP + H+ + phosphatidylinositol 4,5-bisphosphate  (cytosol)
   Genes: aroK [WP_005618763.1]

Genes: APPSER10_RS06740, APPSER10_RS06560, DRF63_RS06955, WP_005608502.1, APPSER10_RS01165, APPSER10_RS06245, aroK